Fructose and mannose metabolism - Burkholderia cepacia GG4
KEGG pathway bct00051
Organism: Burkholderia cepacia GG4 (Prokaryotes > Bacteria > Betaproteobacteria > Burkholderia)
Projected from a reference pathway through KEGG orthologs, so not all of it need apply to this organism.
Class: Metabolism > Carbohydrate metabolism

GDP-Man biosynthesis, Fru-6P => GDP-Man (module M01000, complete in this genome)
(1) D-Fructose 6-phosphate <=> D-Mannose 6-phosphate. D-Mannose 6-phosphate <=> D-Fructose 6-phosphate (R00772, EC 5.3.1.8). Catalysed by mannose-1-phosphate guanylyltransferase / mannose-6-phosphate isomerase: GEM_2651, GEM_4413, GEM_4930.
(2) D-Mannose 6-phosphate <=> D-Mannose 1-phosphate (R01818, EC 5.4.2.8). Catalysed by phosphomannomutase / phosphoglucomutase: GEM_2630.
(3) D-Mannose 1-phosphate => GDP-mannose. GTP + D-Mannose 1-phosphate <=> Diphosphate + GDP-mannose (R00885, EC 2.7.7.13). Catalysed by mannose-1-phosphate guanylyltransferase / mannose-6-phosphate isomerase: GEM_2651, GEM_4413, GEM_4930.

GDP-6-deoxy-Tal biosynthesis, GDP-Man => GDP-6-deoxy-Tal (module M01019, complete in this genome)
(1) GDP-mannose => GDP-4-dehydro-6-deoxy-D-mannose. GDP-mannose <=> GDP-4-dehydro-6-deoxy-D-mannose + H2O (R00888, EC 4.2.1.47). Catalysed by GDPmannose 4,6-dehydratase: GEM_2645, GEM_4793.
(2) GDP-4-dehydro-6-deoxy-D-mannose => GDP-6-deoxy-D-talose. GDP-6-deoxy-D-talose + NAD+ <=> GDP-4-dehydro-6-deoxy-D-mannose + NADH + H+ (R03396, EC 1.1.1.135). Catalysed by GDP-6-deoxy-D-talose 4-dehydrogenase: GEM_2644, GEM_4794. Alternatively: GDP-6-deoxy-D-talose + NADP+ <=> GDP-4-dehydro-6-deoxy-D-mannose + NADPH + H+ (R03398, EC 1.1.1.135). Catalysed by GDP-6-deoxy-D-talose 4-dehydrogenase: GEM_2644, GEM_4794.

Further reactions
  D-Fructose => D-Fructose 6-phosphate. ATP + D-Fructose <=> ADP + D-Fructose 6-phosphate (R00760, EC 2.7.1.4). Catalysed by fructokinase: GEM_0467, GEM_0836, GEM_1893.
  D-Fructose 1,6-bisphosphate => D-Fructose 6-phosphate. D-Fructose 1,6-bisphosphate + H2O <=> D-Fructose 6-phosphate + Orthophosphate (R00762, EC 3.1.3.11). Catalysed by fructose-1,6-bisphosphatase I: GEM_2506.
  D-Fructose 1,6-bisphosphate <=> D-Glyceraldehyde 3-phosphate. D-Fructose 1,6-bisphosphate <=> Glycerone phosphate + D-Glyceraldehyde 3-phosphate (R01068, EC 4.1.2.13). Catalysed by fructose-bisphosphate aldolase, class II: GEM_0807.
  D-Glyceraldehyde 3-phosphate <=> Glycerone phosphate (R01015, EC 5.3.1.1). Catalysed by triosephosphate isomerase (TIM): GEM_1159.
  D-Fructose 1-phosphate <=> Glycerone phosphate + D-Glyceraldehyde (R02568, EC 4.1.2.13). Catalysed by fructose-bisphosphate aldolase, class II: GEM_0807.
  D-Mannose => D-Mannose 6-phosphate. Protein N(pi)-phospho-L-histidine + D-Mannose <=> Protein histidine + D-Mannose 6-phosphate (R02630, EC 2.7.1.191). Catalysed by mannose PTS system EIIA component: GEM_0577.
  Fructan => D-Fructose. Fructan(n+1) + H2O <=> D-Fructose + Fructan(n) (R00879, EC 3.2.1.80). Catalysed by fructan beta-fructosidase: GEM_4345.
  2,4-Diketo-3-deoxy-L-fuconate => (S)-Lactate. 2,4-Diketo-3-deoxy-L-fuconate + H2O <=> (S)-Lactate + Pyruvate (R10691, EC 3.7.1.26). Catalysed by 2,4-didehydro-3-deoxy-L-rhamnonate hydrolase: GEM_3405, GEM_5701.
  L-Sorbose => D-Sorbitol. D-Sorbitol + FAD <=> FADH2 + L-Sorbose (R02925, EC 1.1.99.21). Catalysed by D-sorbitol/glycerol dehydrogenase (acceptor) large subunit: GEM_0835.
  D-Sorbitol <=> D-Fructose. D-Sorbitol + NAD+ <=> D-Fructose + NADH + H+ (R00875, EC 1.1.1.-). Catalysed by galactitol 2-dehydrogenase / sorbitol dehydrogenase: GEM_0835.
  L-Fucose => L-Fucono-1,5-lactone. L-Fucose + NAD+ <=> L-Fucono-1,5-lactone + NADH + H+ (R08926, EC 1.1.1.122). Catalysed by D-threo-aldose 1-dehydrogenase: GEM_4640.
  L-Fucono-1,5-lactone => L-Fuconate. L-Fucono-1,5-lactone + H2O <=> L-Fuconate (R10689, EC 3.1.1.120). Catalysed by L-fucono-1,5-lactonase: GEM_3411.
  L-Fuconate => 2-Dehydro-3-deoxy-L-fuconate. L-Fuconate <=> 2-Dehydro-3-deoxy-L-fuconate + H2O (R03688, EC 4.2.1.68). Catalysed by L-fuconate dehydratase: GEM_3406.
  2-Dehydro-3-deoxy-L-fuconate => 2,4-Diketo-3-deoxy-L-fuconate. 2-Dehydro-3-deoxy-L-fuconate + NAD+ <=> 2,4-Diketo-3-deoxy-L-fuconate + NADH + H+ (R10690, EC 1.1.1.434). Catalysed by 2-dehydro-3-deoxy-L-fuconate 4-dehydrogenase: GEM_3404.
  alpha-L-Fucopyranose <=> beta-L-Fucopyranose (R10764, EC 5.1.3.29). Catalysed by L-fucose mutarotase: GEM_5885.
  beta-L-Fucopyranose => L-Fucono-1,5-lactone. beta-L-Fucopyranose + NADP+ <=> L-Fucono-1,5-lactone + NADPH + H+ (R13105, EC 1.1.1.435). Catalysed by L-fucose dehydrogenase: GEM_3407.
  Mannitol <=> D-Fructose. Mannitol + NAD+ <=> D-Fructose + NADH + H+ (R00868, EC 1.1.1.11). Catalysed by D-arabinitol 4-dehydrogenase: GEM_0845.

Other genes on the map
  GEM_0468: N-acylglucosamine 2-epimerase [K29027; EC 5.3.1.7]

Modules complete in this genome
  GDP-Man biosynthesis, Fru-6P => GDP-Man (M01000)
  GDP-6-deoxy-Tal biosynthesis, GDP-Man => GDP-6-deoxy-Tal (M01019)
